Path2Models BMID000000142078: Ubiquinone and other terpenoid-quinone biosynthesis
Organism: Dehalococcoides mccartyi BTF08
7 reactions and 6 genes.
The model assigns no subsystems; reactions are grouped by the KEGG pathway of their KEGG reaction, so a group may be only a fragment of its pathway. Arrows are two-way because the pipeline did not curate directions.

reaction | equation | compartment | EC | gene rule | PMID
R06859 | H(+) + Phylloquinone + S-adenosyl-L-homocysteine ⇌ S-adenosyl-L-methionine + demethylphylloquinone | intracellular | 2.1.1.163 | btf_1533 or btf_364 or btf_365 | -
R06858 | 1,4-dihydroxy-2-naphthoate + Phytyl diphosphate ⇌ diphosphate(3-) + CO(2) + demethylphylloquinone | intracellular | 2.5.1.- | btf_367 | -
all-trans-polyprenyl diphosphate:1,4-dihydroxy-2-naphthoate polyprenyltransferase | 1,4-dihydroxy-2-naphthoate + all-trans-Octaprenyl diphosphate ⇌ diphosphate(3-) + CO(2) + 2-Demethylmenaquinone | intracellular | 2.5.1.74 | btf_367 | -
S-adenosyl-L-methione:demethylmenaquinone methyltransferase | H(+) + S-adenosyl-L-homocysteine + Menaquinone ⇌ S-adenosyl-L-methionine + 2-Demethylmenaquinone | intracellular | 2.1.1.163 | btf_1533 or btf_364 or btf_365 | -
R08774 | S-adenosyl-L-homocysteine + 2-Polyprenyl-3-methyl-6-methoxy-1,4-benzoquinone ⇌ S-adenosyl-L-methionine + 2-Polyprenyl-6-methoxy-1,4-benzoquinone | intracellular | 2.1.1.201 | btf_1533 or btf_364 or btf_365 | -
methyltransferase | H(+) + S-adenosyl-L-homocysteine + 2-Octaprenyl-3-methyl-6-methoxy-1,4-benzoquinone ⇌ S-adenosyl-L-methionine + 6-methoxy-2-octaprenyl-1,4-benzoquinone | intracellular | 2.1.1.163, 2.1.1.201 | btf_1533 or btf_364 or btf_365 | -
L-tyrosine:2-oxoglutarate aminotransferase | 2-oxoglutarate + L-tyrosine zwitterion ⇌ 3-(4-hydroxyphenyl)pyruvate + L-glutamate | intracellular | 2.6.1.1, 2.6.1.5, 2.6.1.57, 2.6.1.9 | btf_612 or btf_764 | -

Genes: btf_1533, btf_364, btf_365, btf_367, btf_612, btf_764